Reactions with no subsystem in Escherichia coli K-12
Subsystem of Escherichia coli str. K-12 substr. MG1655 (brsynth/rpExtractSink), a genome-scale metabolic model of Escherichia coli K-12. It holds 79 reactions and 38 genes.

1. R10D9B803
   H2O + Phosphatidylethanolamine (ditetradecanoyl, n-C14:0) → H(+) + tetradecanoate + 2-acyl-sn-glycero-3-phosphoethanolamine (n-C14:0)  (periplasmic space)
   Genes: PA1_ECOLI

2. R138A7388
   Phosphatidylglycerol (didodecanoyl, n-C12:0) + H2O → H(+) + 2-Acyl-sn-glycero-3-phosphoglycerol (n-C12:0) + dodecanoate  (periplasmic space)
   Genes: PA1_ECOLI

3. R16D965AC, EC 1.2.1.19, 1.2.1.24, 1.2.1.3, 1.2.1.5
   butanal + H2O + NAD(+) → 2 H(+) + NADH + butanoate  (cytoplasm)
   MetaNetX MNXR132755

4. R19FBC8F6
   H2O + 1,2-dihexadec-9-enoyl-sn-glycerol 3-phosphate → H(+) + (9Z)-hexadecenoate + 2-hexadec-9-enoyl-sn-glycerol 3-phosphate  (periplasmic space)
   Genes: PA1_ECOLI

5. R1F2ADD4D, EC 3.1.1.5
   H2O + 2-dodecanoyl-sn-glycerol 3-phosphate → 2 H(+) + dodecanoate + sn-glycerol 3-phosphate  (cytoplasm)
   Genes: PLDB_ECOLI
   MetaNetX MNXR135861

6. R14645608
   ATP + 2-acyl-sn-glycero-3-phosphoethanolamine (n-C12:0) + dodecanoate → diphosphate + AMP + Phosphatidylethanolamine (didodecanoyl, n-C12:0)  (cytoplasm)
   Genes: AAS_ECOLI

7. R9788C709
   ATP + dodecanoate + holo-[acyl-carrier protein] → H(+) + diphosphate + AMP + Dodecanoyl-ACP (n-C12:0ACP)  (cytoplasm)
   Genes: AAS_ECOLI and ACP_ECOLI

8. RFD25AB3F
   H2O + Dodecanoyl-ACP (n-C12:0ACP) → dodecanoate + holo-[acyl-carrier protein]  (cytoplasm)
   Genes: ACPH_ECOLI

9. RE0EAEC4B
   ATP + 2-Acyl-sn-glycero-3-phosphoglycerol (n-C12:0) + dodecanoate → diphosphate + AMP + Phosphatidylglycerol (didodecanoyl, n-C12:0)  (cytoplasm)
   Genes: AAS_ECOLI

10. R35C7298C, EC 6.2.1.20
   ATP + tetradecanoate + holo-[acyl-carrier protein] → diphosphate + AMP + myristoyl-[acyl-carrier protein]  (cytoplasm)
   Genes: AAS_ECOLI and ACP_ECOLI
   MetaNetX MNXR117985

11. R7EA195E6
   myristoyl-[acyl-carrier protein] + KDO(2)-lipid IV(A) with palmitoleoyl → 2 H(+) + ((9Z)-hexadecenoyl-tetradecanoyl)-(Kdo)2-lipid A + holo-[acyl-carrier protein]  (cytoplasm)
   Genes: LPXM_ECOLI
   MetaNetX MNXR135794

12. R43A0633
   (9Z)-hexadecenoate + ATP + holo-[acyl-carrier protein] → H(+) + diphosphate + AMP + Cis-hexadec-9-enoyl-[acyl-carrier protein] (n-C16:1)  (cytoplasm)
   Genes: AAS_ECOLI and ACP_ECOLI

13. R7EE6D9E
   H2O + Cis-hexadec-9-enoyl-[acyl-carrier protein] (n-C16:1) → (9Z)-hexadecenoate + holo-[acyl-carrier protein]  (cytoplasm)
   Genes: ACPH_ECOLI

14. R2927E537
   (9Z)-hexadecenoate + ATP + 2-Acyl-sn-glycero-3-phosphoethanolamine (n-C16:1) → diphosphate + AMP + 1,2-di-(9Z-hexadecenoyl)-sn-glycero-3-phosphoethanolamine  (cytoplasm)
   Genes: AAS_ECOLI

15. R94786713
   (9Z)-hexadecenoate + ATP + 2-Acyl-sn-glycero-3-phosphoglycerol (n-C16:1) → diphosphate + AMP + phosphatidylglycerol (dihexadec-9-enoyl, n-C16:1)  (cytoplasm)
   Genes: AAS_ECOLI

16. R4B019576, EC 6.2.1.20, 6.2.1.47
   ATP + octanoate + holo-[acyl-carrier protein] → diphosphate + AMP + octanoyl-[acyl-carrier protein]  (cytoplasm)
   Genes: AAS_ECOLI and ACP_ECOLI
   MetaNetX MNXR121825

17. RC36F8F8E, EC 6.2.1.20
   decanoate + ATP + holo-[acyl-carrier protein] → diphosphate + AMP + decanoyl-[acyl-carrier protein]  (cytoplasm)
   Genes: AAS_ECOLI and ACP_ECOLI
   MetaNetX MNXR135721

18. RA4E15B3C, EC 2.3.1.15
   myristoyl-[acyl-carrier protein] + sn-glycerol 3-phosphate → 1-tetradecanoyl-sn-glycerol 3-phosphate + holo-[acyl-carrier protein]  (cytoplasm)
   Genes: PLSB_ECOLI
   MetaNetX MNXR120583

19. RE87ED27C, EC 2.3.1.51
   1-tetradecanoyl-sn-glycerol 3-phosphate + myristoyl-[acyl-carrier protein] → 1,2-ditetradecanoyl-sn-glycero-3-phosphate + holo-[acyl-carrier protein]  (cytoplasm)
   Genes: PLSC_ECOLI
   MetaNetX MNXR120588

20. R24B6CDEE
   H(+) + 7,8-dihydroneopterin 3'-triphosphate ⇌ dihydromonapterin-triphosphate  (cytoplasm)
   Genes: FOLX_ECOLI
   MetaNetX MNXR142300

21. R2A3429EC
   2 glutathione + protein disulfide isomerase II (oxidized) → 2 H(+) + protein disulfide isomerase II (reduced) + glutathione disulfide  (periplasmic space)
   Genes: DSBC_ECOLI
   MetaNetX MNXR97793

22. R39E41975
   H(+) + NADPH + dTDP-4-dehydro-6-deoxy-L-mannose → NADP(+) + dTDP-beta-L-rhamnose  (cytoplasm)
   Genes: RMLD_ECOLI

23. RFD7AD81A, EC 1.1.1.1, 1.2.1.19, 1.2.1.26, 1.2.1.3, 1.2.1.4, 1.2.1.5, 1.5.1.6
   H2O + NADP(+) + 1-propanal → 2 H(+) + propanoate + NADPH  (cytoplasm)
   Genes: ALDB_ECOLI
   Rhea 27918, 27919; MetaNetX MNXR126321

24. R4FBC3976
   kdo-phospho-heptosyl-phospho-heptosyl-heptosyl-kdo2-lipidA + dTDP-beta-L-rhamnose → H(+) + dTDP + inner core oligosaccharide lipid A (E coli)  (cytoplasm)
   Genes: RFAS_ECOLI

25. R3DB0DE89, EC 3.1.2.2
   H2O + tetradecanoyl-CoA → H(+) + CoA + tetradecanoate  (cytoplasm)
   Genes: TESB_ECOLI
   Rhea 40119, 40120; MetaNetX MNXR122906

26. R4BD8B103
   ATP + tetradecanoate + 2-14:0-lysoPG → diphosphate + AMP + dimyristoyl phosphatidylglycerol  (cytoplasm)
   Genes: AAS_ECOLI

27. RC39B16DB
   ATP + tetradecanoate + 2-acyl-sn-glycero-3-phosphoethanolamine (n-C14:0) → diphosphate + AMP + Phosphatidylethanolamine (ditetradecanoyl, n-C14:0)  (cytoplasm)
   Genes: AAS_ECOLI

28. R449F1C88
   amylose → maltohexaose  (cytoplasm)
   Genes: AMY2_ECOLI
   MetaNetX MNXR142290

29. R44D9EC5E
   H2O + 2-Acyl-sn-glycero-3-phosphoethanolamine (n-C16:1) → H(+) + (9Z)-hexadecenoate + sn-glycero-3-phosphoethanolamine  (cytoplasm)
   Genes: PLDB_ECOLI

30. R47DB428F
   H2O + 2-14:0-lysoPG → H(+) + tetradecanoate + glycerophosphoglycerol  (cytoplasm)
   Genes: PLDB_ECOLI

31. R48FFBD51, EC 3.1.1.4
   H2O + 1,2-ditetradecanoyl-sn-glycero-3-phosphate → H(+) + tetradecanoate + 1-tetradecanoyl-sn-glycerol 3-phosphate  (periplasmic space)
   Genes: PA1_ECOLI
   MetaNetX MNXR135961

32. R835279E4, EC 3.1.1.5
   H2O + 1-tetradecanoyl-sn-glycerol 3-phosphate → H(+) + tetradecanoate + sn-glycerol 3-phosphate  (periplasmic space)
   Genes: TESA_ECOLI
   MetaNetX MNXR135843

33. R48FFD287
   2 glutathione + periplasmic disulfide isomerase/thiol-disulphide oxidase (oxidized) → 2 H(+) + periplasmic disulfide isomerase/thiol-disulphide oxidase (reduced) + glutathione disulfide  (periplasmic space)
   Genes: DSBG_ECOLI
   MetaNetX MNXR97795

34. R4E2FBE0
   H2O + 2-acyl-sn-glycero-3-phosphoethanolamine (n-C12:0) → H(+) + sn-glycero-3-phosphoethanolamine + dodecanoate  (cytoplasm)
   Genes: PLDB_ECOLI

35. R509783F0
   H2O + UDP-N-acetyl-alpha-D-glucosamine → 2 H(+) + N-acetyl-alpha-D-glucosamine 1-phosphate + UMP  (periplasmic space)
   Genes: USHA_ECOLI
   Rhea 29547, 29548; MetaNetX MNXR126400

36. R69A4B483
   H2O + N-acetyl-alpha-D-glucosamine 1-phosphate → N-acetyl-D-glucosamine + phosphate  (periplasmic space)

37. R53BB5D52, EC 3.1.1.4
   H2O + 1,2-didodecanoyl-sn-glycerol 3-phosphate → 2 H(+) + dodecanoate + 1-dodecanoyl-sn-glycerol 3-phosphate  (periplasmic space)
   Genes: PA1_ECOLI
   MetaNetX MNXR135960

38. RDD17F85A, EC 3.1.1.5
   H2O + 1-dodecanoyl-sn-glycerol 3-phosphate → H(+) + dodecanoate + sn-glycerol 3-phosphate  (periplasmic space)
   Genes: TESA_ECOLI
   MetaNetX MNXR135842

39. R5547336
   H(+) (MNXM01@MNXC2) ⇌ H(+) (MNXM1@MNXC2)  (extracellular region)
   Genes: none (spontaneous)
   MetaNetX MNXR01

40. R5629A300
   H2O + 2-acyl-sn-glycero-3-phosphoethanolamine (n-C14:0) → H(+) + tetradecanoate + sn-glycero-3-phosphoethanolamine  (cytoplasm)
   Genes: PLDB_ECOLI

41. R58EA73BC
   H2O + 1,2-di-(9Z-hexadecenoyl)-sn-glycero-3-phosphoethanolamine → H(+) + (9Z)-hexadecenoate + 1-Acyl-sn-glycero-3-phosphoethanolamine (n-C16:1)  (periplasmic space)
   Genes: PA1_ECOLI

42. RB78A416
   H2O + 1-Acyl-sn-glycero-3-phosphoethanolamine (n-C16:1) → H(+) + (9Z)-hexadecenoate + sn-glycero-3-phosphoethanolamine  (periplasmic space)
   Genes: TESA_ECOLI

43. R5B0208A8, EC 1.19.1.1
   H(+) + Oxidized flavodoxin + NADPH → Reduced flavodoxin + NADP(+)  (cytoplasm)
   Genes: (FENR_ECOLI and FLAV_ECOLI) or (FENR_ECOLI and FLAW_ECOLI)
   KEGG R11485; MetaNetX MNXR99598

44. R5CEA74B6, EC 3.1.1.32
   H2O + 1,2-didodecanoyl-sn-glycerol 3-phosphate → H(+) + dodecanoate + 2-dodecanoyl-sn-glycerol 3-phosphate  (periplasmic space)
   Genes: PA1_ECOLI
   MetaNetX MNXR135943

45. R69F26960
   phosphonate + H2O → H2 + phosphate  (periplasmic space)
   Genes: PPB_ECOLI
   Rhea 29451, 29452; MetaNetX MNXR103149

46. R754DC5, EC 4.3.3.7
   pyruvate + L-aspartate 4-semialdehyde → H(+) + 2 H2O + (S)-2,3-dihydrodipicolinate  (cytoplasm)
   Genes: DAPA_ECOLI
   Rhea 14845, 14846; MetaNetX MNXR125801

47. R9268CF81
   H(+) + NADPH + (S)-2,3-dihydrodipicolinate → (S)-2,3,4,5-tetrahydrodipicolinate + NADP(+)  (cytoplasm)
   Genes: DAPB_ECOLI

48. R764BEA68
   H2O + 2-hexadec-9-enoyl-sn-glycerol 3-phosphate → 2 H(+) + (9Z)-hexadecenoate + sn-glycerol 3-phosphate  (cytoplasm)
   Genes: PLDB_ECOLI

49. R783ED1C4
   H2O + phosphatidylglycerol (dihexadec-9-enoyl, n-C16:1) → H(+) + (9Z)-hexadecenoate + 2-Acyl-sn-glycero-3-phosphoglycerol (n-C16:1)  (periplasmic space)
   Genes: PA1_ECOLI

50. R7BDA243E
   H2O + 2-Acyl-sn-glycero-3-phosphoglycerol (n-C12:0) → H(+) + dodecanoate + glycerophosphoglycerol  (cytoplasm)
   Genes: PLDB_ECOLI

51. R7C762FCE
   H2O + Hexadecenoyl-CoA (n-C16:1CoA) → H(+) + CoA + (9Z)-hexadecenoate  (cytoplasm)
   Genes: TESB_ECOLI

52. R7DDFF272
   Phosphatidylglycerol (didodecanoyl, n-C12:0) + H2O → H(+) + 1-acyl-sn-glycero-3-phosphoglycerol (n-C12:0) + dodecanoate  (periplasmic space)
   Genes: PA1_ECOLI

53. R8674D03C
   H2O + 1-acyl-sn-glycero-3-phosphoglycerol (n-C12:0) → H(+) + dodecanoate + glycerophosphoglycerol  (periplasmic space)
   Genes: TESA_ECOLI

54. R7F30A0A1
   H2O + dimyristoyl phosphatidylglycerol → H(+) + tetradecanoate + 2-14:0-lysoPG  (periplasmic space)
   Genes: PA1_ECOLI

55. R84624DB0
   H2O + 1,2-di-(9Z-hexadecenoyl)-sn-glycero-3-phosphoethanolamine → H(+) + (9Z)-hexadecenoate + 2-Acyl-sn-glycero-3-phosphoethanolamine (n-C16:1)  (periplasmic space)
   Genes: PA1_ECOLI

56. R89C1FDAE
   H(+) + prephenate → CO2 + H2O + enol-phenylpyruvate  (cytoplasm)
   Genes: PHEA_ECOLI

57. RBCF0DD64
   2-oxoglutarate + L-phenylalanine ⇌ enol-phenylpyruvate + L-glutamate  (cytoplasm)
   Genes: AAT_ECOLI or ILVE_ECOLI or TYRB_ECOLI

58. R89D1F9FF, EC 3.1.1.32
   H2O + 1,2-ditetradecanoyl-sn-glycero-3-phosphate → tetradecanoate + 2-tetradecanoyl-sn-glycerol 3-phosphate  (periplasmic space)
   Genes: PA1_ECOLI
   MetaNetX MNXR135944

59. R915663D0
   H2O + 2-Acyl-sn-glycero-3-phosphoglycerol (n-C16:1) → H(+) + (9Z)-hexadecenoate + glycerophosphoglycerol  (cytoplasm)
   Genes: PLDB_ECOLI

60. RA5B1C3F8
   H(+) (MNXM01@MNXC3) ⇌ H(+) (MNXM1@MNXC3)  (cytoplasm)
   Genes: none (spontaneous)
   MetaNetX MNXR01

61. RAEDFAE4C
   H2O + Phosphatidylethanolamine (ditetradecanoyl, n-C14:0) → H(+) + tetradecanoate + 1-tetradecanoyl-sn-glycero-3-phosphoethanolamine  (periplasmic space)
   Genes: PA1_ECOLI

62. REF009F3D
   H2O + 1-tetradecanoyl-sn-glycero-3-phosphoethanolamine → H(+) + tetradecanoate + sn-glycero-3-phosphoethanolamine  (periplasmic space)
   Genes: TESA_ECOLI

63. RB0FFAF9A
   H(+) (MNXM01@MNXC19) ⇌ H(+) (MNXM1@MNXC19)  (periplasmic space)
   Genes: none (spontaneous)
   MetaNetX MNXR01

64. RBC570B9F
   thioredoxin + fused thiol:disulfide interchange protein (oxidized) → H(+) + thioredoxin disulfide + fused thiol:disulfide interchange protein (reduced)  (cytoplasm)
   Genes: (DSBD_ECOLI and THIO2_ECOLI) or (DSBD_ECOLI and THIO_ECOLI)
   MetaNetX MNXR97794

65. RC9F0D9DF
   amylose → maltohexaose  (periplasmic space)
   Genes: AMY1_ECOLI
   MetaNetX MNXR142290

66. RCFA69507, EC 3.1.1.5
   H2O + 2-tetradecanoyl-sn-glycerol 3-phosphate → 2 H(+) + tetradecanoate + sn-glycerol 3-phosphate  (cytoplasm)
   Genes: PLDB_ECOLI
   MetaNetX MNXR135862

67. RD4F6AC56
   H2O + dimyristoyl phosphatidylglycerol → H(+) + tetradecanoate + 1-tetradecanoyl-sn-glycero-3-phospho-(1'-sn-glycerol)  (periplasmic space)
   Genes: PA1_ECOLI

68. R3377257
   H2O + 1-tetradecanoyl-sn-glycero-3-phospho-(1'-sn-glycerol) → H(+) + tetradecanoate + glycerophosphoglycerol  (periplasmic space)
   Genes: TESA_ECOLI

69. RE16228B5, EC 1.8.4.2
   2 glutathione + glutaredoxin (oxidized) → glutathione disulfide + glutaredoxin (reduced)  (cytoplasm)
   Genes: GLRX1_ECOLI or GLRX2_ECOLI or GLRX3_ECOLI or GLRX4_ECOLI
   MetaNetX MNXR100431

70. RE2ED530F
   H2O + Phosphatidylethanolamine (didodecanoyl, n-C12:0) → H(+) + 2-acyl-sn-glycero-3-phosphoethanolamine (n-C12:0) + dodecanoate  (periplasmic space)
   Genes: PA1_ECOLI

71. RE6F620C0
   H2O + Phosphatidylethanolamine (didodecanoyl, n-C12:0) → H(+) + 1-acyl-sn-glycero-3-phosphoethanolamine (n-C12:0) + dodecanoate  (periplasmic space)
   Genes: PA1_ECOLI

72. RD80CEB4D
   H2O + 1-acyl-sn-glycero-3-phosphoethanolamine (n-C12:0) → H(+) + sn-glycero-3-phosphoethanolamine + dodecanoate  (periplasmic space)
   Genes: TESA_ECOLI

73. REBD7130A
   H2O + phosphatidylglycerol (dihexadec-9-enoyl, n-C16:1) → H(+) + (9Z)-hexadecenoate + 1-Acyl-sn-glycero-3-phosphoglycerol (n-C16:1)  (periplasmic space)
   Genes: PA1_ECOLI

74. R1264A552
   H2O + 1-Acyl-sn-glycero-3-phosphoglycerol (n-C16:1) → H(+) + (9Z)-hexadecenoate + glycerophosphoglycerol  (periplasmic space)
   Genes: TESA_ECOLI

75. REE0374FA, EC 3.1.2.2
   H2O + decanoyl-CoA → H(+) + decanoate + CoA  (cytoplasm)
   Genes: TESB_ECOLI
   Rhea 40059, 40060; MetaNetX MNXR122908

76. RFD2B70CB
   H2O + 1,2-dihexadec-9-enoyl-sn-glycerol 3-phosphate → H(+) + (9Z)-hexadecenoate + 1-hexadec-9-enoyl-sn-glycerol 3-phosphate  (periplasmic space)
   Genes: PA1_ECOLI

77. RD8BFD267
   H2O + 1-hexadec-9-enoyl-sn-glycerol 3-phosphate → 2 H(+) + (9Z)-hexadecenoate + sn-glycerol 3-phosphate  (periplasmic space)
   Genes: TESA_ECOLI

78. R9CE596E1, EC 3.1.2.1, 3.1.2.2, 3.1.2.20, 3.1.2.23
   H2O + hexanoyl-CoA → H(+) + CoA + hexanoate  (cytoplasm)
   Genes: TESB_ECOLI
   Rhea 40115, 40116; MetaNetX MNXR127520

79. RE577D236, EC 2.8.3.8
   hexanoate + acetyl-CoA → acetate + hexanoyl-CoA  (cytoplasm)
   Genes: ATOA_ECOLI and ATOD_ECOLI
   MetaNetX MNXR135838